# Biosynthesis of secondary metabolites - Neorhizobium galegae bv. orientalis HAMBI 540 (part 3 of 3)
KEGG pathway ngg01110
Organism: Neorhizobium galegae bv. orientalis HAMBI 540 (Prokaryotes > Bacteria > Alphaproteobacteria > Neorhizobium)
The steps and any description are KEGG's general ones. This genome's genes are matched to them by orthology.

Further reactions:
L-Ornithine <=> L-Proline. L-Ornithine <=> L-Proline + Ammonia (R00671, EC 4.3.1.12). Catalysed by ornithine cyclodeaminase: RG540_PA08710.
sn-Glycerol 3-phosphate <=> Glycerone phosphate. sn-Glycerol 3-phosphate + NAD+ <=> Glycerone phosphate + NADH + H+ (R00842, EC 1.1.1.94). Catalysed by glycerol-3-phosphate dehydrogenase (NAD(P)+): RG540_CH36850.
sn-Glycerol 3-phosphate <=> Glycerone phosphate. sn-Glycerol 3-phosphate + NADP+ <=> Glycerone phosphate + NADPH + H+ (R00844, EC 1.1.1.94). Catalysed by glycerol-3-phosphate dehydrogenase (NAD(P)+): RG540_CH36850.
sn-Glycerol 3-phosphate <=> Glycerone phosphate. sn-Glycerol 3-phosphate + FAD <=> Glycerone phosphate + FADH2 (R00848, EC 1.1.5.3). Catalysed by glycerol-3-phosphate dehydrogenase: RG540_CH01320.
sn-Glycerol 3-phosphate <=> 1-Acyl-sn-glycerol 3-phosphate. Acyl phosphate + sn-Glycerol 3-phosphate <=> 1-Acyl-sn-glycerol 3-phosphate + Orthophosphate (R12241, EC 2.3.1.275). Catalysed by acyl phosphate:glycerol-3-phosphate acyltransferase: RG540_CH12440.
D-Ribulose 5-phosphate <=> D-Xylulose 5-phosphate (R01529, EC 5.1.3.1). Catalysed by ribulose-phosphate 3-epimerase: RG540_CH17460.
2-Polyprenyl-6-methoxyphenol <=> 2-Polyprenyl-6-methoxy-1,4-benzoquinone. 2-Polyprenyl-6-methoxyphenol + Oxygen <=> 2-Polyprenyl-6-methoxy-1,4-benzoquinone + H2O (R08773, EC 1.14.13.-). Catalysed by 2-octaprenyl-6-methoxyphenol hydroxylase: RG540_CH17850, RG540_CH37650.
2-Polyprenyl-6-methoxy-1,4-benzoquinone <=> 2-Polyprenyl-3-methyl-6-methoxy-1,4-benzoquinone. 2-Polyprenyl-6-methoxy-1,4-benzoquinone + S-Adenosyl-L-methionine <=> 2-Polyprenyl-3-methyl-6-methoxy-1,4-benzoquinone + S-Adenosyl-L-homocysteine (R08774). Catalysed by demethylmenaquinone methyltransferase / 2-methoxy-6-polyprenyl-1,4-benzoquinol methylase: RG540_CH45350.
D-Fructose 1,6-bisphosphate <=> Glycerone phosphate + D-Glyceraldehyde 3-phosphate (R01068, EC 4.1.2.13). Catalysed by fructose-bisphosphate aldolase, class I: RG540_CH30280.
D-Glyceraldehyde 3-phosphate <=> Glycerone phosphate (R01015, EC 5.3.1.1). Catalysed by triosephosphate isomerase (TIM): RG540_CH18540, RG540_PA04020.
D-Glyceraldehyde 3-phosphate <=> 3-Phospho-D-glyceroyl phosphate. D-Glyceraldehyde 3-phosphate + Orthophosphate + NAD+ <=> 3-Phospho-D-glyceroyl phosphate + NADH + H+ (R01061, EC 1.2.1.12). Catalysed by glyceraldehyde 3-phosphate dehydrogenase (phosphorylating): RG540_CH30240.
D-Glyceraldehyde 3-phosphate + D-Fructose 6-phosphate <=> D-Erythrose 4-phosphate + D-Xylulose 5-phosphate. D-Fructose 6-phosphate + D-Glyceraldehyde 3-phosphate <=> D-Erythrose 4-phosphate + D-Xylulose 5-phosphate (R01067, EC 2.2.1.1). Catalysed by transketolase: RG540_CH30230, RG540_PA04070, RG540_PA04080.
D-Glyceraldehyde 3-phosphate + Sedoheptulose 7-phosphate <=> D-Xylulose 5-phosphate + D-Ribose 5-phosphate. Sedoheptulose 7-phosphate + D-Glyceraldehyde 3-phosphate <=> D-Ribose 5-phosphate + D-Xylulose 5-phosphate (R01641, EC 2.2.1.1). Catalysed by transketolase: RG540_CH30230, RG540_PA04070, RG540_PA04080.
D-Ribose 5-phosphate <=> 5-Phospho-alpha-D-ribose 1-diphosphate. ATP + D-Ribose 5-phosphate <=> AMP + 5-Phospho-alpha-D-ribose 1-diphosphate (R01049, EC 2.7.6.1). Catalysed by ribose-phosphate pyrophosphokinase: RG540_CH25110.
D-Ribose 5-phosphate <=> D-Ribulose 5-phosphate (R01056, EC 5.3.1.6). Catalysed by ribose 5-phosphate isomerase A: RG540_CH16910.
D-Glyceraldehyde 3-phosphate + Sedoheptulose 7-phosphate <=> D-Erythrose 4-phosphate + D-Fructose 6-phosphate. Sedoheptulose 7-phosphate + D-Glyceraldehyde 3-phosphate <=> D-Erythrose 4-phosphate + D-Fructose 6-phosphate (R08575, EC 2.2.1.2). Catalysed by transaldolase: RG540_CH32210.
D-Fructose 6-phosphate <=> D-Fructose 1,6-bisphosphate. Diphosphate + D-Fructose 6-phosphate <=> Orthophosphate + D-Fructose 1,6-bisphosphate (R00764, EC 2.7.1.90). Catalysed by diphosphate-dependent phosphofructokinase: RG540_CH21980.
2-Oxoadipate <=> Glutaryl-CoA. 2-Oxoadipate + CoA + NAD+ <=> Glutaryl-CoA + CO2 + NADH + H+ (R01933, EC 1.2.1.-). Catalysed by dihydrolipoyl dehydrogenase: RG540_CH16020, RG540_CH28870, RG540_CH36650; 2-oxoglutarate dehydrogenase E2 component (dihydrolipoamide succinyltransferase): RG540_CH36690.
Glutaryl-CoA <=> Crotonoyl-CoA. Glutaryl-CoA + Electron-transferring flavoprotein <=> Crotonoyl-CoA + Reduced electron-transferring flavoprotein + CO2 (R02488, EC 1.3.8.6). Catalysed by glutaryl-CoA dehydrogenase: RG540_CH32790.
Deacetylcephalosporin C <=> Cephalosporin C. Cephalosporin C + H2O <=> Deacetylcephalosporin C + Acetate (R03062, EC 3.1.1.41). Catalysed by cephalosporin-C deacetylase: RG540_CH31360.
Indole <=> L-Tryptophan. L-Serine + Indole <=> L-Tryptophan + H2O (R00674, EC 4.2.1.20). Catalysed by tryptophan synthase alpha chain: RG540_CH40610; tryptophan synthase beta chain: RG540_CH40600.
L-Arginine <=> Urea + L-Ornithine. L-Arginine + H2O <=> L-Ornithine + Urea (R00551, EC 3.5.3.1). Catalysed by arginase: RG540_PA08700.
Urea-1-carboxylate <=> CO2. Urea-1-carboxylate + H2O <=> 2 CO2 + 2 Ammonia (R00005, EC 3.5.1.54). Catalysed by allophanate hydrolase: RG540_CH22600.
Agmatine <=> Putrescine. Agmatine + H2O <=> Putrescine + Urea (R01157, EC 3.5.3.11). Catalysed by agmatinase: RG540_CH11600.
Propanoyl-CoA <=> (S)-Methylmalonyl-CoA. ATP + Propanoyl-CoA + HCO3- <=> ADP + Orthophosphate + (S)-Methylmalonyl-CoA (R01859, EC 6.4.1.3). Catalysed by propionyl-CoA carboxylase alpha subunit: RG540_CH41560; propionyl-CoA carboxylase beta subunit: RG540_CH41540.
Prephenate <=> 3-(4-Hydroxyphenyl)pyruvate. Prephenate + NAD+ <=> 3-(4-Hydroxyphenyl)pyruvate + CO2 + NADH + H+ (R01728, EC 1.3.1.12). Catalysed by cyclohexadieny/prephenate dehydrogenase: RG540_CH36030.
Isocitrate <=> Oxalosuccinate. Isocitrate + NADP+ <=> Oxalosuccinate + NADPH + H+ (R01899, EC 1.1.1.42). Catalysed by isocitrate dehydrogenase: RG540_CH15110.
Oxalosuccinate <=> 2-Oxoglutarate. Oxalosuccinate <=> 2-Oxoglutarate + CO2 (R00268, EC 1.1.1.42). Catalysed by isocitrate dehydrogenase: RG540_CH15110.
(S)-Malate <=> Fumarate. (S)-Malate <=> Fumarate + H2O (R01082, EC 4.2.1.2). Catalysed by fumarate hydratase, class II: RG540_CH16880.
D-Glucose 1-phosphate <=> alpha-D-Glucose 6-phosphate (R00959, EC 5.4.2.2). Catalysed by phosphoglucomutase: RG540_CH31230.
alpha-D-Glucose 6-phosphate <=> beta-D-Glucose 6-phosphate (R02739, EC 5.3.1.9). Catalysed by glucose-6-phosphate isomerase: RG540_CH00850.
beta-D-Glucose 6-phosphate <=> D-Glucono-1,5-lactone 6-phosphate. beta-D-Glucose 6-phosphate + NADP+ <=> D-Glucono-1,5-lactone 6-phosphate + NADPH + H+ (R02736, EC 1.1.1.363, 1.1.1.49). Catalysed by glucose-6-phosphate 1-dehydrogenase: RG540_CH02220.
D-Glucono-1,5-lactone 6-phosphate <=> 6-Phospho-D-gluconate. D-Glucono-1,5-lactone 6-phosphate + H2O <=> 6-Phospho-D-gluconate (R02035, EC 3.1.1.31). Catalysed by 6-phosphogluconolactonase: RG540_CH02210.
6-Phospho-D-gluconate <=> D-Ribulose 5-phosphate. 6-Phospho-D-gluconate + NADP+ <=> D-Ribulose 5-phosphate + CO2 + NADPH + H+ (R01528, EC 1.1.1.44). Catalysed by 6-phosphogluconate dehydrogenase: RG540_CH20140.
6-Phospho-D-gluconate <=> D-Ribulose 5-phosphate. 6-Phospho-D-gluconate + NAD+ <=> D-Ribulose 5-phosphate + CO2 + NADH + H+ (R10221, EC 1.1.1.343). Catalysed by 6-phosphogluconate dehydrogenase: RG540_CH20140.
beta-D-Glucose 6-phosphate <=> D-Glucono-1,5-lactone 6-phosphate. beta-D-Glucose 6-phosphate + NAD+ <=> D-Glucono-1,5-lactone 6-phosphate + NADH + H+ (R10907, EC 1.1.1.363). Catalysed by glucose-6-phosphate 1-dehydrogenase: RG540_CH02220.
alpha-D-Glucose 6-phosphate <=> beta-D-Fructose 6-phosphate (R02740, EC 5.3.1.9). Catalysed by glucose-6-phosphate isomerase: RG540_CH00850.
alpha-D-Glucose 6-phosphate <=> D-Fructose 6-phosphate (R13199, EC 5.3.1.9). Catalysed by glucose-6-phosphate isomerase: RG540_CH00850.
D-Glucose 1-phosphate <=> D-Glucose 6-phosphate (R08639, EC 5.4.2.2). Catalysed by phosphoglucomutase: RG540_CH31230.
D-Glucose 6-phosphate <=> D-Glucose. ATP + D-Glucose <=> ADP + D-Glucose 6-phosphate (R00299, EC 2.7.1.2). Catalysed by glucokinase: RG540_CH43410.
D-Glucose <=> D-Glucono-1,5-lactone. D-Glucose + Quinone <=> D-Glucono-1,5-lactone + Hydroquinone (R00305, EC 1.1.5.9). Catalysed by glucose dehydrogenase: RG540_PA11770.
D-Glucono-1,5-lactone <=> D-Gluconic acid. D-Glucono-1,5-lactone + H2O <=> D-Gluconic acid (R01519, EC 3.1.1.17). Catalysed by gluconolactonase: RG540_PA08060, RG540_PA13970.
D-Gluconic acid <=> 6-Phospho-D-gluconate. ATP + D-Gluconic acid <=> ADP + 6-Phospho-D-gluconate (R01737, EC 2.7.1.12). Catalysed by gluconokinase: RG540_CH02630, RG540_CH26580.
D-Glucose <=> D-Glucono-1,5-lactone. D-Glucose + Ubiquinone <=> D-Glucono-1,5-lactone + Ubiquinol (R06620, EC 1.1.5.2). Catalysed by quinoprotein glucose dehydrogenase: RG540_CH33040.
D-Glucose 6-phosphate <=> D-Fructose 6-phosphate (R00771, EC 5.3.1.9). Catalysed by glucose-6-phosphate isomerase: RG540_CH00850.
1D-myo-Inositol 3-phosphate <=> myo-Inositol. 1D-myo-Inositol 3-phosphate + H2O <=> myo-Inositol + Orthophosphate (R01187, EC 3.1.3.25). Catalysed by myo-inositol-1(or 4)-monophosphatase: RG540_CH04400, RG540_CH30420, RG540_PA00370, RG540_PA16000.
myo-Inositol <=> 2,4,6/3,5-Pentahydroxycyclohexanone. myo-Inositol + NAD+ <=> 2,4,6/3,5-Pentahydroxycyclohexanone + NADH + H+ (R01183, EC 1.1.1.18). Catalysed by myo-inositol 2-dehydrogenase / D-chiro-inositol 1-dehydrogenase: RG540_CH29400, RG540_PA14310, RG540_PA16110.
Starch <=> D-Glucose 1-phosphate. Starch + Orthophosphate <=> Amylose + D-Glucose 1-phosphate (R02111, EC 2.4.1.1). Catalysed by glycogen phosphorylase: RG540_CH31190; 4-alpha-glucanotransferase: RG540_PA12570.
Starch <=> Maltose + Dextrin. Starch <=> Dextrin + Maltose (R02112, EC 3.2.1.1). Catalysed by maltose alpha-D-glucosyltransferase / alpha-amylase: RG540_CH05270, RG540_CH28050.
Maltodextrin <=> Maltose. Maltodextrin + H2O <=> Maltose (R11262, EC 3.2.1.1). Catalysed by maltose alpha-D-glucosyltransferase / alpha-amylase: RG540_CH05270, RG540_CH28050.
L-Homoserine <=> O-Succinyl-L-homoserine. Succinyl-CoA + L-Homoserine <=> CoA + O-Succinyl-L-homoserine (R01777, EC 2.3.1.46). Catalysed by homoserine O-succinyltransferase/O-acetyltransferase: RG540_CH37790.
Succinate <=> Succinyl-CoA. ATP + Succinate + CoA <=> ADP + Orthophosphate + Succinyl-CoA (R00405, EC 6.2.1.5). Catalysed by succinyl-CoA synthetase alpha subunit: RG540_CH36710; succinyl-CoA synthetase beta subunit: betA (RG540_CH36720).
Succinate <=> Fumarate. Quinone + Succinate <=> Hydroquinone + Fumarate (R02164, EC 1.3.5.1). Catalysed by succinate dehydrogenase flavoprotein subunit: RG540_CH36780; succinate dehydrogenase iron-sulfur subunit: RG540_CH36760; succinate dehydrogenase cytochrome b subunit: RG540_CH36800; succinate dehydrogenase membrane anchor subunit: RG540_CH36790.
L-Threonine <=> Glycine. L-Threonine <=> Glycine + Acetaldehyde (R00751, EC 4.1.2.48). Catalysed by threonine aldolase: RG540_CH30860.
L-Threonine <=> 2-Oxobutanoate. L-Threonine <=> 2-Oxobutanoate + Ammonia (R00996, EC 4.3.1.19). Catalysed by threonine dehydratase: RG540_CH14130, RG540_CH26000, RG540_CH38190, RG540_CH45230, eutB.
Penicillin <=> 6-Aminopenicillanate. Penicillin + H2O <=> Carboxylate + 6-Aminopenicillanate (R02170, EC 3.5.1.11). Catalysed by penicillin G amidase: RG540_PA11980.
Fe-coproporphyrin III <=> Coproporphyrin III. Fe-coproporphyrin III + 2 H+ <=> Coproporphyrin III + Fe2+ (R11329, EC 4.99.1.9). Catalysed by protoporphyrin/coproporphyrin ferrochelatase: hemH.
Aminofructose 6-phosphate <=> Iminoerythrose 4-phosphate. Aminofructose 6-phosphate + D-Ribose 5-phosphate <=> Iminoerythrose 4-phosphate + Sedoheptulose 7-phosphate (R06590, EC 2.2.1.1). Catalysed by transketolase: RG540_CH30230, RG540_PA04070, RG540_PA04080.
AMP <=> ADP. ATP + AMP <=> 2 ADP (R00127, EC 2.7.4.3). Catalysed by adenylate kinase: RG540_CH13260.
IMP <=> 1-(5'-Phosphoribosyl)-5-formamido-4-imidazolecarboxamide. IMP + H2O <=> 1-(5'-Phosphoribosyl)-5-formamido-4-imidazolecarboxamide (R01127, EC 3.5.4.10). Catalysed by phosphoribosylaminoimidazolecarboxamide formyltransferase / IMP cyclohydrolase: RG540_CH40200.
IMP <=> Xanthosine 5'-phosphate. IMP + NAD+ + H2O <=> Xanthosine 5'-phosphate + NADH + H+ (R01130, EC 1.1.1.205). Catalysed by IMP dehydrogenase: RG540_CH03110.
Xanthosine 5'-phosphate <=> Xanthine. Xanthosine 5'-phosphate + Diphosphate <=> Xanthine + 5-Phospho-alpha-D-ribose 1-diphosphate (R02142, EC 2.4.2.22, 2.4.2.8). Catalysed by hypoxanthine phosphoribosyltransferase: RG540_CH35950; xanthine phosphoribosyltransferase: RG540_CH13540.
Xanthosine 5'-phosphate <=> Xanthosine. Xanthosine 5'-phosphate + H2O <=> Xanthosine + Orthophosphate (R02719, EC 3.1.3.5). Catalysed by 5'/3'-nucleotidase: RG540_CH14940; 5'-nucleotidase / UDP-sugar diphosphatase: RG540_CH30720.
Xanthosine <=> Xanthine. Xanthosine + Orthophosphate <=> Xanthine + alpha-D-Ribose 1-phosphate (R02297, EC 2.4.2.1). Catalysed by purine-nucleoside phosphorylase: RG540_CH43720.
L-Asparagine <=> L-Aspartate. L-Asparagine + H2O <=> L-Aspartate + Ammonia (R00485, EC 3.5.1.1). Catalysed by L-asparaginase / beta-aspartyl-peptidase: RG540_CH23090.
Sulfate <=> Adenylyl sulfate. ATP + Sulfate <=> Diphosphate + Adenylyl sulfate (R00529, EC 2.7.7.4). Catalysed by bifunctional enzyme CysN/CysC: RG540_PA04960; sulfate adenylyltransferase subunit 1: RG540_CH06820; sulfate adenylyltransferase subunit 2: RG540_CH06830, RG540_PA04970.
L-Asparagine <=> L-Aspartate. ATP + L-Aspartate + L-Glutamine + H2O <=> AMP + Diphosphate + L-Asparagine + L-Glutamate (R00578, EC 6.3.5.4). Catalysed by asparagine synthase (glutamine-hydrolysing): RG540_CH33410.
N-Acetylornithine <=> L-Ornithine. N-Acetylornithine + H2O <=> Acetate + L-Ornithine (R00669, EC 3.5.1.16). Catalysed by acetylornithine deacetylase: argE (RG540_CH38990), RG540_PA04300, argE (RG540_PA07420), argE (RG540_PA08360).
Ethanol <=> Acetaldehyde. Ethanol + NADP+ <=> Acetaldehyde + NADPH + H+ (R00746, EC 1.1.1.2). Catalysed by alcohol dehydrogenase (NADP+): adhC (RG540_CH21020).
Ethanol <=> Acetaldehyde. Ethanol + NAD+ <=> Acetaldehyde + NADH + H+ (R00754, EC 1.1.1.1). Catalysed by alcohol dehydrogenase: RG540_CH24490; S-(hydroxymethyl)glutathione dehydrogenase / alcohol dehydrogenase: RG540_CH18970; alcohol dehydrogenase, propanol-preferring: RG540_CH02840, RG540_PA02040.
5-Phosphoribosylamine <=> 5-Phospho-alpha-D-ribose 1-diphosphate. 5-Phosphoribosylamine + Diphosphate + L-Glutamate <=> L-Glutamine + 5-Phospho-alpha-D-ribose 1-diphosphate + H2O (R01072, EC 2.4.2.14). Catalysed by amidophosphoribosyltransferase: RG540_CH10310.
L-Leucine <=> 4-Methyl-2-oxopentanoate. L-Leucine + 2-Oxoglutarate <=> 4-Methyl-2-oxopentanoate + L-Glutamate (R01090, EC 2.6.1.42). Catalysed by branched-chain amino acid aminotransferase: RG540_CH07590.
Butanoyl-CoA <=> Crotonoyl-CoA. Butanoyl-CoA + FAD <=> FADH2 + Crotonoyl-CoA (R01175, EC 1.3.8.7). Catalysed by acyl-CoA dehydrogenase: RG540_CH38940, RG540_CH39340.
alpha-D-Glucose <=> beta-D-Glucose (R01602, EC 5.1.3.3). Catalysed by aldose 1-epimerase: yphB (RG540_CH23760), RG540_CH37770.
beta-D-Glucose <=> beta-D-Glucose 6-phosphate. ATP + beta-D-Glucose <=> ADP + beta-D-Glucose 6-phosphate (R01600, EC 2.7.1.2). Catalysed by glucokinase: RG540_CH43410.
Apo-[acyl-carrier protein] <=> Acyl-carrier protein. CoA + Apo-[acyl-carrier protein] <=> Adenosine 3',5'-bisphosphate + Acyl-carrier protein (R01625, EC 2.7.8.7). Catalysed by holo-[acyl-carrier protein] synthase: RG540_CH09670.
alpha-D-Glucose <=> alpha-D-Glucose 6-phosphate. ATP + alpha-D-Glucose <=> ADP + alpha-D-Glucose 6-phosphate (R01786, EC 2.7.1.2). Catalysed by glucokinase: RG540_CH43410.
(S)-3-Hydroxybutanoyl-CoA <=> Acetoacetyl-CoA. (S)-3-Hydroxybutanoyl-CoA + NAD+ <=> Acetoacetyl-CoA + NADH + H+ (R01975, EC 1.1.1.35). Catalysed by 3-hydroxyacyl-CoA dehydrogenase / enoyl-CoA hydratase / 3-hydroxybutyryl-CoA epimerase: RG540_PA04880.
N-Acetylornithine <=> N-Acetyl-L-glutamate 5-semialdehyde. N-Acetylornithine + 2-Oxoglutarate <=> N-Acetyl-L-glutamate 5-semialdehyde + L-Glutamate (R02283, EC 2.6.1.11). Catalysed by acetylornithine/N-succinyldiaminopimelate aminotransferase: RG540_CH01170.
Prunasin <=> Mandelonitrile. Prunasin + H2O <=> Mandelonitrile + D-Glucose (R02558, EC 3.2.1.21). Catalysed by beta-glucosidase: RG540_PA07400, RG540_PA07410; beta-glucosidase: RG540_CH31920.
(R,R)-Butane-2,3-diol <=> (R)-Acetoin. (R,R)-Butane-2,3-diol + NAD+ <=> (R)-Acetoin + NADH + H+ (R02946, EC 1.1.1.4). Catalysed by meso-butanediol dehydrogenase / (S,S)-butanediol dehydrogenase / diacetyl reductase: RG540_PA04010.
Prunasin <=> Amygdalin. Prunasin + D-Glucose <=> Amygdalin + H2O (R02985, EC 3.2.1.21). Catalysed by beta-glucosidase: RG540_PA07400, RG540_PA07410; beta-glucosidase: RG540_CH31920.
(S)-3-Hydroxybutanoyl-CoA <=> Crotonoyl-CoA. (S)-3-Hydroxybutanoyl-CoA <=> Crotonoyl-CoA + H2O (R03026, EC 4.2.1.17). Catalysed by enoyl-CoA hydratase: RG540_CH45370; 3-hydroxyacyl-CoA dehydrogenase / enoyl-CoA hydratase / 3-hydroxybutyryl-CoA epimerase: RG540_PA04880.
(S)-2-Methylbutanoyl-CoA <=> 2-Methylbut-2-enoyl-CoA. (S)-2-Methylbutanoyl-CoA + Acceptor <=> 2-Methylbut-2-enoyl-CoA + Reduced acceptor (R03172, EC 1.3.8.7). Catalysed by acyl-CoA dehydrogenase: RG540_CH38940, RG540_CH39340.
Links (S)-2-Methylbutanoyl-CoA and CoA. (S)-2-Methylbutanoyl-CoA + Enzyme N6-(dihydrolipoyl)lysine <=> CoA + [Dihydrolipoyllysine-residue (2-methylpropanoyl)transferase] S-(2-methylbutanoyl)dihydrolipoyllysine (R03174, EC 2.3.1.168). Catalysed by 2-oxoisovalerate dehydrogenase E2 component (dihydrolipoyl transacylase): RG540_CH28880.
(S,S)-Butane-2,3-diol <=> (S)-Acetoin. (S,S)-Butane-2,3-diol + NAD+ <=> (S)-Acetoin + NADH + H+ (R03707, EC 1.1.1.76). Catalysed by meso-butanediol dehydrogenase / (S,S)-butanediol dehydrogenase / diacetyl reductase: RG540_PA04010; meso-butanediol dehydrogenase / (S,S)-butanediol dehydrogenase / diacetyl reductase: RG540_PA12420.
5-Phosphoribosylamine <=> 5'-Phosphoribosylglycinamide. ATP + 5-Phosphoribosylamine + Glycine <=> ADP + Orthophosphate + 5'-Phosphoribosylglycinamide (R04144, EC 6.3.4.13). Catalysed by phosphoribosylamine---glycine ligase: RG540_CH04850.
5'-Phosphoribosylglycinamide <=> 5'-Phosphoribosyl-N-formylglycinamide. 10-Formyltetrahydrofolate + 5'-Phosphoribosylglycinamide <=> Tetrahydrofolate + 5'-Phosphoribosyl-N-formylglycinamide (R04325, EC 2.1.2.2). Catalysed by phosphoribosylglycinamide formyltransferase 1: RG540_CH10890.
5'-Phosphoribosyl-N-formylglycinamide <=> 2-(Formamido)-N1-(5'-phosphoribosyl)acetamidine. ATP + 5'-Phosphoribosyl-N-formylglycinamide + L-Glutamine + H2O <=> ADP + Orthophosphate + 2-(Formamido)-N1-(5'-phosphoribosyl)acetamidine + L-Glutamate (R04463, EC 6.3.5.3). Catalysed by phosphoribosylformylglycinamidine synthase subunit PurS: RG540_CH17390; phosphoribosylformylglycinamidine synthase subunit PurQ / glutaminase: RG540_CH17360; phosphoribosylformylglycinamidine synthase subunit PurL: RG540_CH17330.
2-(Formamido)-N1-(5'-phosphoribosyl)acetamidine <=> Aminoimidazole ribotide. ATP + 2-(Formamido)-N1-(5'-phosphoribosyl)acetamidine <=> ADP + Orthophosphate + Aminoimidazole ribotide (R04208, EC 6.3.3.1). Catalysed by phosphoribosylformylglycinamidine cyclo-ligase: RG540_CH10900.
Aminoimidazole ribotide <=> 5-Carboxyamino-1-(5-phospho-D-ribosyl)imidazole. ATP + Aminoimidazole ribotide + HCO3- <=> ADP + Orthophosphate + 5-Carboxyamino-1-(5-phospho-D-ribosyl)imidazole (R07404, EC 6.3.4.18). Catalysed by 5-(carboxyamino)imidazole ribonucleotide synthase: RG540_CH30520.
5-Carboxyamino-1-(5-phospho-D-ribosyl)imidazole <=> 1-(5-Phospho-D-ribosyl)-5-amino-4-imidazolecarboxylate (R07405, EC 5.4.99.18). Catalysed by 5-(carboxyamino)imidazole ribonucleotide mutase: RG540_CH30510.
1-(5-Phospho-D-ribosyl)-5-amino-4-imidazolecarboxylate <=> 1-(5'-Phosphoribosyl)-5-amino-4-(N-succinocarboxamide)-imidazole. ATP + 1-(5-Phospho-D-ribosyl)-5-amino-4-imidazolecarboxylate + L-Aspartate <=> ADP + Orthophosphate + 1-(5'-Phosphoribosyl)-5-amino-4-(N-succinocarboxamide)-imidazole (R04591, EC 6.3.2.6). Catalysed by phosphoribosylaminoimidazole-succinocarboxamide synthase: RG540_CH17400, RG540_CH39230.
1-(5'-Phosphoribosyl)-5-amino-4-(N-succinocarboxamide)-imidazole <=> 1-(5'-Phosphoribosyl)-5-amino-4-imidazolecarboxamide. 1-(5'-Phosphoribosyl)-5-amino-4-(N-succinocarboxamide)-imidazole <=> Fumarate + 1-(5'-Phosphoribosyl)-5-amino-4-imidazolecarboxamide (R04559, EC 4.3.2.2). Catalysed by adenylosuccinate lyase: RG540_CH17440.
1-(5'-Phosphoribosyl)-5-amino-4-imidazolecarboxamide <=> 1-(5'-Phosphoribosyl)-5-formamido-4-imidazolecarboxamide. 10-Formyltetrahydrofolate + 1-(5'-Phosphoribosyl)-5-amino-4-imidazolecarboxamide <=> Tetrahydrofolate + 1-(5'-Phosphoribosyl)-5-formamido-4-imidazolecarboxamide (R04560, EC 2.1.2.3). Catalysed by phosphoribosylaminoimidazolecarboxamide formyltransferase / IMP cyclohydrolase: RG540_CH40200.
(2S,3S)-3-Hydroxy-2-methylbutanoyl-CoA <=> 2-Methylacetoacetyl-CoA. (2S,3S)-3-Hydroxy-2-methylbutanoyl-CoA + NAD+ <=> 2-Methylacetoacetyl-CoA + NADH + H+ (R04203, EC 1.1.1.35). Catalysed by 3-hydroxyacyl-CoA dehydrogenase / enoyl-CoA hydratase / 3-hydroxybutyryl-CoA epimerase: RG540_PA04880.
(2S,3S)-3-Hydroxy-2-methylbutanoyl-CoA <=> 2-Methylbut-2-enoyl-CoA. (2S,3S)-3-Hydroxy-2-methylbutanoyl-CoA <=> 2-Methylbut-2-enoyl-CoA + H2O (R04204, EC 4.2.1.17). Catalysed by enoyl-CoA hydratase: RG540_CH45370; 3-hydroxyacyl-CoA dehydrogenase / enoyl-CoA hydratase / 3-hydroxybutyryl-CoA epimerase: RG540_PA04880.
2-Octaprenyl-6-methoxy-1,4-benzoquinone <=> 2-Octaprenyl-3-methyl-6-methoxy-1,4-benzoquinone. 2-Octaprenyl-6-methoxy-1,4-benzoquinone + S-Adenosyl-L-methionine <=> 2-Octaprenyl-3-methyl-6-methoxy-1,4-benzoquinone + S-Adenosyl-L-homocysteine (R04990). Catalysed by demethylmenaquinone methyltransferase / 2-methoxy-6-polyprenyl-1,4-benzoquinol methylase: RG540_CH45350.
2-Octaprenyl-3-methyl-5-hydroxy-6-methoxy-1,4-benzoquinone <=> Ubiquinone-8. 2-Octaprenyl-3-methyl-5-hydroxy-6-methoxy-1,4-benzoquinone + S-Adenosyl-L-methionine <=> Ubiquinone-8 + S-Adenosyl-L-homocysteine (R05614, EC 2.1.1.64). Catalysed by 2-polyprenyl-6-hydroxyphenyl methylase / 3-demethylubiquinone-9 3-methyltransferase: RG540_CH04040.
meso-2,3-Butanediol <=> (R)-Acetoin. meso-2,3-Butanediol + NAD+ <=> (R)-Acetoin + NADH + H+ (R10505, EC 1.1.1.-). Catalysed by meso-butanediol dehydrogenase / (S,S)-butanediol dehydrogenase / diacetyl reductase: RG540_PA04010; meso-butanediol dehydrogenase / (S,S)-butanediol dehydrogenase / diacetyl reductase: RG540_PA12420.
UDP-glucose <=> D-Glucose 1-phosphate. UTP + D-Glucose 1-phosphate <=> Diphosphate + UDP-glucose (R00289, EC 2.7.7.9). Catalysed by UTP--glucose-1-phosphate uridylyltransferase: RG540_CH30810, exoN (RG540_CH34280).
D-Fructose <=> D-Fructose 6-phosphate. ATP + D-Fructose <=> ADP + D-Fructose 6-phosphate (R00760, EC 2.7.1.4). Catalysed by fructokinase: RG540_CH00840.
Sucrose <=> D-Fructose. Sucrose + H2O <=> D-Fructose + D-Glucose (R00801, EC 3.2.1.20). Catalysed by alpha-glucosidase: RG540_CH02170, RG540_CH26110.
UDP-glucose <=> alpha,alpha'-Trehalose 6-phosphate. UDP-glucose + alpha-D-Glucose 6-phosphate <=> UDP + alpha,alpha'-Trehalose 6-phosphate (R02737, EC 2.4.1.15). Catalysed by trehalose 6-phosphate synthase: RG540_CH45260.
alpha,alpha'-Trehalose 6-phosphate <=> alpha,alpha-Trehalose. alpha,alpha'-Trehalose 6-phosphate + H2O <=> alpha,alpha-Trehalose + Orthophosphate (R02778, EC 3.1.3.12). Catalysed by trehalose 6-phosphate phosphatase: RG540_CH45270.
Links UDP-glucose and UDP-6-sulfoquinovose. UDP-glucose + Sulfite <=> UDP-6-sulfoquinovose + H2O (R05775, EC 3.13.1.1). Catalysed by UDP-sulfoquinovose synthase: RG540_CH29910.
(S)-3-Methyl-2-oxopentanoic acid + Enzyme N6-(lipoyl)lysine <=> [Dihydrolipoyllysine-residue (2-methylpropanoyl)transferase] S-(2-methylbutanoyl)dihydrolipoyllysine + CO2 (R04225, EC 1.2.4.4). Catalysed by 2-oxoisovalerate dehydrogenase E1 component subunit alpha: RG540_CH28900; 2-oxoisovalerate dehydrogenase E1 component subunit beta: RG540_CH28890.
Prephytoene diphosphate <=> all-trans-Phytoene + Diphosphate (R07270, EC 2.5.1.32). Catalysed by 15-cis-phytoene synthase: RG540_CH15000.
Enzyme N6-(dihydrolipoyl)lysine + NAD+ <=> Enzyme N6-(lipoyl)lysine + NADH + H+ (R07618, EC 1.8.1.4). Catalysed by dihydrolipoyl dehydrogenase: RG540_CH16020, RG540_CH28870, RG540_CH36650.

Other genes on the map:
RG540_CH06100: Pyruvate, phosphate dikinase [K01006; EC 2.7.9.1]
RG540_CH11390: Phosphate-acyl-ACP acyltransferase [K03621; EC 2.3.1.274]
RG540_PA05930: Peptidase C45 acyl-coenzyme A:6-aminopenicillanic acid acyl-transferase [K19200]

Modules complete in this genome:
Valine/isoleucine biosynthesis, pyruvate => valine / 2-oxobutanoate => isoleucine (M00019)
Cysteine biosynthesis, serine => cysteine (M00021)
Shikimate pathway, phosphoenolpyruvate + erythrose-4P => chorismate (M00022)
Tryptophan biosynthesis, chorismate => tryptophan (M00023)
Histidine biosynthesis, PRPP => histidine (M00026)
Glyoxylate cycle (M00012)
Threonine biosynthesis, aspartate => homoserine => threonine (M00018)
Trehalose biosynthesis, D-glucose-1P => trehalose (M00565)
Leucine biosynthesis, 2-oxoisovalerate => 2-oxoisocaproate (M00432)
dTDP-L-Rha biosynthesis, Glc-1P => dTDP-L-Rha (M00793)
